A KEGG organism pathway
Organism: Streptomyces caniscabiei (Prokaryotes > Bacteria > Actinomycetota > Streptomyces)
Projected from a reference pathway through KEGG orthologs, so not all of it need apply to this organism.

Reaction sequence 1
1) D-Fructose 6-phosphate => D-Glucosamine 6-phosphate. L-Glutamine + D-Fructose 6-phosphate <=> L-Glutamate + D-Glucosamine 6-phosphate (R00768, EC 2.6.1.16). Catalysed by glutamine---fructose-6-phosphate transaminase (isomerizing): glmS (IHE65_17290), glmS (IHE65_28410).
2) D-Glucosamine 6-phosphate => alpha-D-Glucosamine 1-phosphate. alpha-D-Glucosamine 1-phosphate <=> D-Glucosamine 6-phosphate (R02060, EC 5.4.2.10). Catalysed by phosphoglucosamine mutase: glmM (IHE65_17325).
3) alpha-D-Glucosamine 1-phosphate => N-Acetyl-alpha-D-glucosamine 1-phosphate. Acetyl-CoA + alpha-D-Glucosamine 1-phosphate <=> CoA + N-Acetyl-alpha-D-glucosamine 1-phosphate (R05332, EC 2.3.1.157). Catalysed by bifunctional UDP-N-acetylglucosamine pyrophosphorylase / glucosamine-1-phosphate N-acetyltransferase: glmU (IHE65_26655).
4) N-Acetyl-alpha-D-glucosamine 1-phosphate => UDP-N-acetyl-alpha-D-glucosamine. UTP + N-Acetyl-alpha-D-glucosamine 1-phosphate <=> Diphosphate + UDP-N-acetyl-alpha-D-glucosamine (R00416, EC 2.7.7.23). Catalysed by bifunctional UDP-N-acetylglucosamine pyrophosphorylase / glucosamine-1-phosphate N-acetyltransferase: glmU.
5) UDP-N-acetyl-alpha-D-glucosamine => UDP-N-acetyl-3-(1-carboxyvinyl)-D-glucosamine. Phosphoenolpyruvate + UDP-N-acetyl-alpha-D-glucosamine <=> UDP-N-acetyl-3-(1-carboxyvinyl)-D-glucosamine + Orthophosphate (R00660, EC 2.5.1.7). Catalysed by UDP-N-acetylglucosamine 1-carboxyvinyltransferase: IHE65_10465, IHE65_23645, murA (IHE65_27590).
6) UDP-N-acetyl-3-(1-carboxyvinyl)-D-glucosamine => UDP-N-acetylmuramate. UDP-N-acetylmuramate + NAD+ <=> UDP-N-acetyl-3-(1-carboxyvinyl)-D-glucosamine + NADH + H+ (R03191, EC 1.3.1.98). Catalysed by UDP-N-acetylmuramate dehydrogenase: IHE65_17670. Alternatively: UDP-N-acetylmuramate + NADP+ <=> UDP-N-acetyl-3-(1-carboxyvinyl)-D-glucosamine + NADPH + H+ (R03192, EC 1.3.1.98). Catalysed by UDP-N-acetylmuramate dehydrogenase: IHE65_17670.

Reaction sequence 2
1) dTDP-4-oxo-6-deoxy-D-glucose => dTDP-3,4-dioxo-2,6-dideoxy-D-glucose. dTDP-4-oxo-6-deoxy-D-glucose <=> dTDP-3,4-dioxo-2,6-dideoxy-D-glucose + H2O (R05518, EC 4.2.1.159). Catalysed by dTDP-4-dehydro-6-deoxy-alpha-D-glucopyranose 2,3-dehydratase: IHE65_08890.
2) dTDP-3,4-dioxo-2,6-dideoxy-D-glucose => dTDP-4-oxo-2,6-dideoxy-D-allose. dTDP-3,4-dioxo-2,6-dideoxy-D-glucose + NADPH + H+ <=> dTDP-4-oxo-2,6-dideoxy-D-allose + NADP+ (R11051, EC 1.1.1.-). Catalysed by NDP-hexose C3-ketoreductase / dTDP-4-oxo-2-deoxy-alpha-D-pentos-2-ene 2,3-reductase: IHE65_08955.
3) dTDP-4-oxo-2,6-dideoxy-D-allose => dTDP-3-methyl-4-oxo-2,6-dideoxy-D-glucose. S-Adenosyl-L-methionine + dTDP-4-oxo-2,6-dideoxy-D-allose <=> S-Adenosyl-L-homocysteine + dTDP-3-methyl-4-oxo-2,6-dideoxy-D-glucose (R08933, EC 2.1.1.-). Catalysed by NDP-4-keto-2,6-dideoxyhexose 3-C-methyltransferase: IHE65_08960.
4) dTDP-3-methyl-4-oxo-2,6-dideoxy-D-glucose <=> dTDP-3-methyl-4-oxo-2,6-dideoxy-L-allose (R08934, EC 5.1.3.-). Catalysed by NDP-hexose 5-epimerase: IHE65_08990.
5) dTDP-3-methyl-4-oxo-2,6-dideoxy-L-allose => dTDP-L-mycarose. dTDP-3-methyl-4-oxo-2,6-dideoxy-L-allose + NADPH + H+ <=> dTDP-L-mycarose + NADP+ (R06436, EC 1.1.1.-). Catalysed by dTDP-4-keto-6-deoxy-L-hexose 4-reductase: IHE65_08950.

Reaction sequence 3
1) alpha-D-Glucose => alpha-D-Glucose 6-phosphate. ATP + alpha-D-Glucose <=> ADP + alpha-D-Glucose 6-phosphate (R01786, EC 2.7.1.2). Catalysed by glucokinase: IHE65_08335, IHE65_33150, IHE65_41260. Alternatively: Polyphosphate + alpha-D-Glucose <=> Polyphosphate + alpha-D-Glucose 6-phosphate (R02189, EC 2.7.1.63). Catalysed by polyphosphate glucokinase: IHE65_15745.
2) alpha-D-Glucose 6-phosphate => D-Glucose 1-phosphate. D-Glucose 1-phosphate <=> alpha-D-Glucose 6-phosphate (R00959, EC 5.4.2.2). Catalysed by phosphoglucomutase: pgm (IHE65_01970).
3) D-Glucose 1-phosphate => UDP-glucose. UTP + D-Glucose 1-phosphate <=> Diphosphate + UDP-glucose (R00289, EC 2.7.7.9). Catalysed by UTP--glucose-1-phosphate uridylyltransferase: galU (IHE65_26250), IHE65_43390.

Reaction sequence 4
1) dTDP-4-oxo-6-deoxy-D-glucose <=> dTDP-3-oxo-6-deoxy-D-glucose (R06424, EC 5.3.2.4). Catalysed by TDP-4-oxo-6-deoxy-alpha-D-glucose-3,4-oxoisomerase: IHE65_08870.
2) dTDP-3-oxo-6-deoxy-D-glucose => dTDP-3-amino-3,6-dideoxy-D-glucose. dTDP-3-oxo-6-deoxy-D-glucose + L-Glutamate <=> dTDP-3-amino-3,6-dideoxy-D-glucose + 2-Oxoglutarate (R06423, EC 2.6.1.89). Catalysed by dTDP-3-amino-3,6-dideoxy-alpha-D-glucopyranose transaminase: IHE65_08875.
3) dTDP-3-amino-3,6-dideoxy-D-glucose => dTDP-D-mycaminose. dTDP-3-amino-3,6-dideoxy-D-glucose + 2 S-Adenosyl-L-methionine <=> dTDP-D-mycaminose + 2 S-Adenosyl-L-homocysteine + 2 H+ (R06439, EC 2.1.1.235). Catalysed by dTDP-3-amino-3,6-dideoxy-alpha-D-glucopyranose N,N-dimethyltransferase: IHE65_08835.

Reaction sequence 5
1) D-Fructose 6-phosphate <=> D-Mannose 6-phosphate. D-Mannose 6-phosphate <=> D-Fructose 6-phosphate (R00772, EC 5.3.1.8). Catalysed by mannose-6-phosphate isomerase: manA (IHE65_27165).
2) D-Mannose 6-phosphate <=> D-Mannose 1-phosphate (R01818, EC 5.4.2.8). Catalysed by phosphomannomutase: IHE65_16370, IHE65_27150; mannose-1-phosphate guanylyltransferase / phosphomannomutase: IHE65_37615.
3) D-Mannose 1-phosphate => GDP-mannose. GTP + D-Mannose 1-phosphate <=> Diphosphate + GDP-mannose (R00885, EC 2.7.7.13). Catalysed by mannose-1-phosphate guanylyltransferase: IHE65_27095; mannose-1-phosphate guanylyltransferase / phosphomannomutase: IHE65_37615.

Reaction sequence 6
1) alpha-D-Galactose => alpha-D-Galactose 1-phosphate. ATP + alpha-D-Galactose <=> ADP + alpha-D-Galactose 1-phosphate (R01092, EC 2.7.1.6). Catalysed by galactokinase: galK (IHE65_26575).
2) alpha-D-Galactose 1-phosphate => UDP-alpha-D-galactose. UDP-glucose + alpha-D-Galactose 1-phosphate <=> D-Glucose 1-phosphate + UDP-alpha-D-galactose (R00955, EC 2.7.7.12). Catalysed by UDPglucose--hexose-1-phosphate uridylyltransferase: galT (IHE65_26565).

Reaction sequence 7 (genes listed for only part of it)
1) dTDP-4-oxo-6-deoxy-D-glucose => dTDP-3,4-dioxo-2,6-dideoxy-D-glucose. Reaction R05518 (IHE65_08890), as in step 1 of reaction sequence 2.
2) dTDP-3,4-dioxo-2,6-dideoxy-D-glucose => dTDP-4-oxo-2,6-dideoxy-D-glucose. dTDP-3,4-dioxo-2,6-dideoxy-D-glucose + NADPH + H+ <=> dTDP-4-oxo-2,6-dideoxy-D-glucose + NADP+ (R05526, EC 1.1.1.384). Catalysed by dTDP-3,4-didehydro-2,6-dideoxy-alpha-D-glucose 3-reductase: IHE65_08930.
3) dTDP-4-oxo-2,6-dideoxy-D-glucose => dTDP-4-oxo-2,3,6-trideoxy-D-glucose. dTDP-4-oxo-2,6-dideoxy-D-glucose + Reduced ferredoxin + H+ <=> dTDP-4-oxo-2,3,6-trideoxy-D-glucose + H2O + Oxidized ferredoxin (R08930, EC 4.2.1.164). Catalysed by dTDP-4-dehydro-2,6-dideoxy-D-glucose 3-dehydratase: rfbH (IHE65_08915).
4) dTDP-4-oxo-2,3,6-trideoxy-D-glucose => dTDP-4-amino-2,3,4,6-tetradeoxy-D-glucose. dTDP-4-oxo-2,3,6-trideoxy-D-glucose + L-Glutamate <=> dTDP-4-amino-2,3,4,6-tetradeoxy-D-glucose + 2-Oxoglutarate (R08931, EC 2.6.1.110). Catalysed by dTDP-4-dehydro-2,3,6-trideoxy-D-glucose 4-aminotransferase: IHE65_08895.
5) dTDP-4-amino-2,3,4,6-tetradeoxy-D-glucose => dTDP-D-forosamine. Reaction R08932. No gene is listed for this step.

Reaction sequence 8 (genes listed for only part of it)
1) D-Glucose 1-phosphate => dTDP-glucose. dTTP + D-Glucose 1-phosphate <=> Diphosphate + dTDP-glucose (R02328, EC 2.7.7.24). Catalysed by glucose-1-phosphate thymidylyltransferase: rfbA (IHE65_08880).
2) dTDP-glucose => dTDP-4-oxo-6-deoxy-D-glucose. dTDP-glucose <=> dTDP-4-oxo-6-deoxy-D-glucose + H2O (R06513, EC 4.2.1.46). Catalysed by dTDP-glucose 4,6-dehydratase: rfbB (IHE65_08885).
3) dTDP-4-oxo-6-deoxy-D-glucose => dTDP-4-dehydro-beta-L-rhamnose. Reaction R06514. No gene is listed for this step.
4) dTDP-4-dehydro-beta-L-rhamnose => dTDP-L-rhamnose. dTDP-L-rhamnose + NADP+ <=> dTDP-4-dehydro-beta-L-rhamnose + NADPH + H+ (R02777, EC 1.1.1.133). Catalysed by dTDP-4-dehydrorhamnose reductase: IHE65_38720.

Further reactions
N-Acetyl-D-mannosamine 6-phosphate => N-Acetylneuraminate 9-phosphate. N-Acetylneuraminate 9-phosphate + Orthophosphate <=> N-Acetyl-D-mannosamine 6-phosphate + Phosphoenolpyruvate + H2O (R04435, EC 2.5.1.56). Catalysed by N-acetylneuraminate synthase: IHE65_16520.
UDP-N-acetyl-alpha-D-glucosamine => UDP-N-acetyl-2-amino-2-deoxy-D-glucuronate. UDP-N-acetyl-alpha-D-glucosamine + 2 NAD+ + H2O <=> UDP-N-acetyl-2-amino-2-deoxy-D-glucuronate + 2 NADH + 2 H+ (R00421, EC 1.1.1.136). Catalysed by UDP-N-acetyl-D-glucosamine dehydrogenase: IHE65_17110.
dTDP-3-amino-3,4,6-trideoxy-D-glucose => dTDP-D-desosamine. dTDP-3-amino-3,4,6-trideoxy-D-glucose + 2 S-Adenosyl-L-methionine <=> dTDP-D-desosamine + 2 S-Adenosyl-L-homocysteine (R06427, EC 2.1.1.234). Catalysed by dTDP-3-amino-3,4,6-trideoxy-alpha-D-glucopyranose N,N-dimethyltransferase: IHE65_08900.
N-Acetyl-D-mannosamine => N-Acetylneuraminate. N-Acetylneuraminate + Orthophosphate <=> N-Acetyl-D-mannosamine + Phosphoenolpyruvate + H2O (R01804, EC 2.5.1.56). Catalysed by N-acetylneuraminate synthase: IHE65_16520.
UDP-glucose => UDP-glucuronate. UDP-glucose + H2O + 2 NAD+ <=> UDP-glucuronate + 2 NADH + 2 H+ (R00286, EC 1.1.1.22). Catalysed by UDPglucose 6-dehydrogenase: IHE65_27040.
GDP-4-dehydro-6-deoxy-D-mannose => GDP-L-fucose. GDP-L-fucose + NADP+ <=> GDP-4-dehydro-6-deoxy-D-mannose + NADPH + H+ (R05692, EC 1.1.1.271). Catalysed by GDP-L-fucose synthase: IHE65_07180.
UDP-glucose <=> UDP-alpha-D-galactose (R00291, EC 5.1.3.2). Catalysed by UDP-glucose 4-epimerase: galE (IHE65_05760), IHE65_18720, galE (IHE65_26570), galE (IHE65_27370).
D-Glucose 1-phosphate => ADP-glucose. ATP + D-Glucose 1-phosphate <=> Diphosphate + ADP-glucose (R00948, EC 2.7.7.27). Catalysed by glucose-1-phosphate adenylyltransferase: glgC (IHE65_05100).
dTDP-6-deoxy-beta-L-talose <=> dTDP-L-rhamnose (R10279, EC 5.1.3.25). Catalysed by dTDP-L-rhamnose 4-epimerase: IHE65_20665.
alpha-D-Glucose 6-phosphate <=> D-Fructose 6-phosphate (R13199, EC 5.3.1.9). Catalysed by glucose-6-phosphate isomerase: pgi (IHE65_34280).
D-Fructose => D-Fructose 6-phosphate. ATP + D-Fructose <=> ADP + D-Fructose 6-phosphate (R00760, EC 2.7.1.4). Catalysed by fructokinase: IHE65_01880, IHE65_30760, IHE65_34195.

The pathway described above: Biosynthesis of nucleotide sugars - Streptomyces caniscabiei
KEGG pathway scae01250
Class: Pathway map

Modules complete in this genome
UDP-Glc biosynthesis, Glc => UDP-Glc (M00549)
UDP-Gal biosynthesis, Gal => UDP-Gal (M00554)
dTDP-D-mycaminose biosynthesis (M00796)
dTDP-L-mycarose biosynthesis (M00798)
UDP-GlcNAc biosynthesis, prokaryotes, Fru-6P => UDP-GlcNAc (M00909)
UDP-MurNAc biosynthesis, Fru-6P => UDP-MurNAc (M00995)
GDP-Man biosynthesis, Fru-6P => GDP-Man (M01000)
